One subsystem of iECD_1391 (pascalaldo/bigg_models_data), a genome-scale metabolic model of an organism or community that the file does not name: 117 reactions and 78 genes.

- silver [cytosol] + H+ [extracellular space] => H+ [cytosol] + silver [extracellular space]. silver transport out via proton antiport, encoded by ECD_00533 and ECD_00534 and ECD_00535 and ECD_00536.
- 2 Aerobactin + FADH2 => 2 H+ + 2 aerobactin minus Fe3 + 2 Fe2+ + FAD in the cytosol. aerobactin reductase, no gene assigned.
- H+ [periplasm] + aerobactin minus Fe3 [cytosol] => H+ [cytosol] + aerobactin minus Fe3 [periplasm]. aerobactin secretion (to periplasm), no gene assigned.
- H+ [periplasm] + Fe2+ [cytosol] => H+ [cytosol] + Fe2+ [periplasm]. iron (Fe+2) transport out via proton antiport (periplasm), encoded by ECD_03800.
- H2O [cytosol] + ATP [cytosol] + Fe2+ [periplasm] => H+ [cytosol] + ADP [cytosol] + Phosphate [cytosol] + Fe2+ [cytosol]. iron (II) transport via ABC system (periplasm), encoded by ECD_03261.
- H+ [periplasm] + Fe2+ [periplasm] => H+ [cytosol] + Fe2+ [cytosol]. iron (II) transport in via proton symport (periplasm), encoded by ECD_02301.
- Fe2+ [periplasm] => Fe2+ [cytosol]. iron (+2) transport in via permease (no H+), encoded by ECD_02912.
- O2 + 4 H+ + 4 Fe2+ => 2 H2O + 4 Fe3+ in the periplasm. ferroxidase (EC 1.16.3.1), encoded by ECD_00122.
- H2O [cytosol] + ATP [cytosol] + Fe3+ [periplasm] => Fe3+ [cytosol] + ADP [cytosol] + H+ [cytosol] + Phosphate [cytosol]. iron (III) transport via ABC system (periplasm to cytoplasm) (EC 3.6.3.30), no gene assigned.
- 2 Aerobactin + Reduced FMN => 2 H+ + 2 aerobactin minus Fe3 + 2 Fe2+ + FMN in the cytosol. aerobactin reductase, no gene assigned.
- Reduced riboflavin + 2 Aerobactin => Riboflavin + 2 H+ + 2 aerobactin minus Fe3 + 2 Fe2+ in the cytosol. aerobactin reductase, no gene assigned.
- aerobactin minus Fe3 + Fe3+ => Aerobactin in the extracellular space. aerobactin Fe-loading reaction (spontaneous), spontaneous (no gene).
- Calcium [cytosol] + H+ [periplasm] => H+ [cytosol] + Calcium [periplasm]. calcium (Ca+2) transport out via proton antiport (periplasm), encoded by ECD_01194.
- Sodium [periplasm] + Calcium [cytosol] <=> Sodium [cytosol] + Calcium [periplasm]. calcium / sodium antiporter (1:1), encoded by ECD_03061.
- 2 Chloride [periplasm] + H+ [cytosol] => 2 Chloride [cytosol] + H+ [periplasm]. chloride transport out via proton antiport (2:1) (periplasm), encoded by ECD_00154 or ECD_01561.
- 2 coprogen + FADH2 => 2 H+ + 2 Fe2+ + 2 coprogen unloaded (no Fe(III)) + FAD in the cytosol. coprogen(Fe(III)) reductase, no gene assigned.
- H+ [periplasm] + coprogen unloaded (no Fe(III)) [cytosol] => H+ [cytosol] + coprogen unloaded (no Fe(III)) [periplasm]. coprogen unloaded secretion, no gene assigned.
- H+ [periplasm] + coprogen unloaded (no Fe(III)) [periplasm] => H+ [cytosol] + coprogen unloaded (no Fe(III)) [extracellular space]. coprogen unloaded secretion (extracellular), no gene assigned.
- coprogen unloaded (no Fe(III)) + Fe3+ => coprogen in the extracellular space. coprogen Fe-loading reaction (spontaneaous), spontaneous (no gene).
- 2 coprogen + Reduced FMN => 2 H+ + 2 Fe2+ + 2 coprogen unloaded (no Fe(III)) + FMN in the cytosol. coprogen(Fe(III)) reductase, no gene assigned.
- Reduced riboflavin + 2 coprogen => 2 H+ + 2 coprogen unloaded (no Fe(III)) + Riboflavin + 2 Fe2+ in the cytosol. coprogen(Fe(III)) reductase, no gene assigned.
- Cu+ [cytosol] + ATP [cytosol] + H2O [cytosol] => ADP [cytosol] + Cu+ [periplasm] + H+ [cytosol] + Phosphate [cytosol]. Copper (Cu +1) ABC transporter (periplasm) (EC 3.6.3.54), encoded by ECD_00435.
- O2 + 4 H+ + 4 Cu+ => 4 Cu2+ + 2 H2O in the periplasm. Cuprous Oxidase (Cu+1) (EC 1.16.3), encoded by ECD_00122.
- Cu2+ [periplasm] => Cu2+ [cytosol]. copper transport in via permease (no H+), encoded by ECD_02912.
- H2O [cytosol] + Cu2+ [cytosol] + ATP [cytosol] => Cu2+ [periplasm] + H+ [cytosol] + ADP [cytosol] + Phosphate [cytosol]. Copper (Cu+2) ABC transporter (periplasm) (EC 3.6.3, 3.6.3.4), encoded by ECD_03318.
- Thiosulfate + Hydrogen cyanide => Sulfite + H+ + Thiocyanate in the periplasm. Cyanide sulfurtransferase (periplasmic) (EC 2.8.1.1), encoded by ECD_01285.
- Isethionic acid + Reduced FMN + O2 => Sulfite + H+ + Glycolaldehyde + H2O + FMN in the cytosol. FMNH2-dependent monooxygenase (EC 1.14.14.5), encoded by ECD_00939.
- methanesulfonate + O2 + Reduced FMN => H2O + Formaldehyde + Sulfite + FMN + H+ in the cytosol. FMNH2-dependent monooxygenase (methanesulfonate) (EC 1.14.14.34, 1.14.14.5, 1.14.14.), encoded by ECD_00939.
- ethanesulfonate + O2 + Reduced FMN => Acetaldehyde + H2O + Sulfite + H+ + FMN in the cytosol. FMNH2-dependent monooxygenase (ethanesulfonate), encoded by ECD_00939.
- butanesulfonate + O2 + Reduced FMN => H2O + Sulfite + Butanal + FMN + H+ in the cytosol. FMNH2-dependent monooxygenase (butanesulfonate) (EC 1.14.14.5), encoded by ECD_00939.
- O2 + sulfoacetate + Reduced FMN => H2O + Sulfite + Glyoxylate + H+ + FMN in the cytosol. FMNH2-dependent monooxygenase (sulfoacetate), encoded by ECD_00939.
- Fe(III)dicitrate [periplasm] + ATP [cytosol] + H2O [cytosol] => Fe3+ [cytosol] + ADP [cytosol] + Phosphate [cytosol] + 2 Citrate [cytosol] + H+ [cytosol]. iron transport from ferric-dicitrate via ABC system (periplasm), encoded by ECD_04156 and ECD_04155 and ECD_04154 and ECD_04153.
- H2O [cytosol] + ATP [cytosol] + ferric 2,3-dihydroxybenzoylserine [periplasm] => H+ [cytosol] + ADP [cytosol] + ferric 2,3-dihydroxybenzoylserine [cytosol] + Phosphate [cytosol]. ferric 2,3-dihydroxybenzoylserine transport via ABC system (periplasm), encoded by ECD_00559 and ECD_00555 and ECD_00557 and ECD_00556.
- ferric 2,3-dihydroxybenzoylserine => Fe3+ + 2,3-dihydroxybenzoylserine in the cytosol. release of Fe(III) from ferric 2,3-dihydroxybenzoylserine, no gene assigned.
- Fe(III)hydroxamate [periplasm] + H2O [cytosol] + ATP [cytosol] => H+ [cytosol] + ADP [cytosol] + Phosphate [cytosol] + Fe(III)hydroxamate [cytosol]. ferric-dicitrate transport via ABC system (periplasm), encoded by ECD_00152 and ECD_00150 and ECD_00151.
- FADH2 + 2 Fe(III)hydroxamate => 2 H+ + FAD + 2 Fe2+ + 2 Fe(III)hydoxamate, unloaded in the cytosol. Fe(III)hydroxamate reductase, no gene assigned.
- H+ [periplasm] + Fe(III)hydoxamate, unloaded [cytosol] => H+ [cytosol] + Fe(III)hydoxamate, unloaded [periplasm]. Fe(III)hydroxamate unloaded secretion, no gene assigned.
- H+ [periplasm] + Fe(III)hydoxamate, unloaded [periplasm] => Fe(III)hydoxamate, unloaded [extracellular space] + H+ [cytosol]. Fe(III)hydroxamate unloaded secretion (extracellular), no gene assigned.
- Fe(III)hydoxamate, unloaded + Fe3+ => Fe(III)hydroxamate in the extracellular space. Fe(III) hydroxamate Fe-loading reaction (spontaneaous), spontaneous (no gene).
- Reduced FMN + 2 Fe(III)hydroxamate => 2 H+ + FMN + 2 Fe2+ + 2 Fe(III)hydoxamate, unloaded in the cytosol. Fe(III)hydroxamate reductase, no gene assigned.
- Reduced riboflavin + 2 Fe(III)hydroxamate => Riboflavin + 2 Fe2+ + 2 H+ + 2 Fe(III)hydoxamate, unloaded in the cytosol. Fe(III)hydroxamate reductase, no gene assigned.
- H2O [cytosol] + Ferrichrome [periplasm] + ATP [cytosol] => H+ [cytosol] + ADP [cytosol] + Phosphate [cytosol] + Ferrichrome [cytosol]. ferrichrome transport via ABC system (periplasm) (EC 3.6.3.34), encoded by ECD_00152 and ECD_00150 and ECD_00151.
- FADH2 + 2 Ferrichrome => 2 H+ + 2 Ferrichrome minus Fe(III) + 2 Fe2+ + FAD in the cytosol. Ferrichrome reductase, no gene assigned.
- H+ [periplasm] + Ferrichrome minus Fe(III) [cytosol] => Ferrichrome minus Fe(III) [periplasm] + H+ [cytosol]. ferrichrome (minus Fe) secretion (to periplasm), no gene assigned.
- H+ [periplasm] + Ferrichrome minus Fe(III) [periplasm] => Ferrichrome minus Fe(III) [extracellular space] + H+ [cytosol]. ferrichrome (minus Fe) secretion (to extracellular), no gene assigned.
- Ferrichrome minus Fe(III) + Fe3+ => Ferrichrome in the extracellular space. ferrichrome Fe(III)-loading reaction (spontaneous), spontaneous (no gene).
- Reduced FMN + 2 Ferrichrome => 2 H+ + 2 Ferrichrome minus Fe(III) + 2 Fe2+ + FMN in the cytosol. Ferrichrome reductase, no gene assigned.
- Reduced riboflavin + 2 Ferrichrome => 2 H+ + 2 Ferrichrome minus Fe(III) + Riboflavin + 2 Fe2+ in the cytosol. Ferrichrome reductase, no gene assigned.
- H2O [cytosol] + Fe-enterobactin [periplasm] + ATP [cytosol] => H+ [cytosol] + ADP [cytosol] + Phosphate [cytosol] + Fe-enterobactin [cytosol]. Fe-enterobactin transport via ABC system (periplasm) (EC 3.6.3.34), encoded by ECD_00559 and ECD_00555 and ECD_00557 and ECD_00556.
- 3 H2O + Fe-enterobactin => 3 H+ + 3 2,3-dihydroxybenzoylserine + Fe3+ in the cytosol. Enterochelin Esterase (Fe containing), encoded by ECD_00551.
- 2 Fe-enterobactin + FADH2 => 2 Enterochelin + 2 H+ + 2 Fe2+ + FAD in the cytosol. Fe-enterobactin reduction (Fe(III)-unloading), no gene assigned.
- 3 H2O + Enterochelin => 3 H+ + 3 2,3-dihydroxybenzoylserine in the cytosol. Enterochelin Esterase (EC 3.1.1), encoded by ECD_00551.
- H2O + Enterochelin => 2-3-dihydroxybenzoylserine trimer in the cytosol. enterobactin hydrolase, encoded by ECD_00551.
- Reduced FMN + 2 Fe-enterobactin => 2 H+ + FMN + 2 Enterochelin + 2 Fe2+ in the cytosol. Fe-enterobactin reduction (Fe(III)-unloading), no gene assigned.
- Reduced riboflavin + 2 Fe-enterobactin => 2 Enterochelin + Riboflavin + 2 Fe2+ + 2 H+ in the cytosol. Fe-enterobactin reduction (Fe(III)-unloading), no gene assigned.
- H+ [periplasm] + Enterochelin [periplasm] => H+ [cytosol] + Enterochelin [extracellular space]. enterochelin transport (secretion periplasm), encoded by ECD_02907.
- Enterochelin + Fe3+ => Fe-enterobactin in the extracellular space. enterobactin Fe(III) binding (spontaneous), spontaneous (no gene).
- H2O [cytosol] + ATP [cytosol] + ferroxamine [periplasm] => ferroxamine [cytosol] + H+ [cytosol] + ADP [cytosol] + Phosphate [cytosol]. ferroxamine transport via ABC system (periplasm), encoded by ECD_00152 and ECD_00150 and ECD_00151.
- 2 ferroxamine + FADH2 => 2 ferroxamine minus Fe(3) + 2 H+ + 2 Fe2+ + FAD in the cytosol. ferroxamine reductase, encoded by ECD_04244.
- H+ [periplasm] + ferroxamine minus Fe(3) [cytosol] => H+ [cytosol] + ferroxamine minus Fe(3) [periplasm]. ferroxamine (minus Fe3) secretion (to periplasm), no gene assigned.
- ferroxamine minus Fe(3) [periplasm] + H+ [periplasm] => H+ [cytosol] + ferroxamine minus Fe(3) [extracellular space]. ferroxamine (minus Fe3) secretion (to extracellular), no gene assigned.
- ferroxamine minus Fe(3) + Fe3+ => ferroxamine in the extracellular space. ferroxamine Fe3-loading reaction (spontaneous), spontaneous (no gene).
- 2 ferroxamine + Reduced FMN => 2 ferroxamine minus Fe(3) + 2 H+ + 2 Fe2+ + FMN in the cytosol. ferroxamine reductase, encoded by ECD_04244.
- 2 ferroxamine + Reduced riboflavin => 2 ferroxamine minus Fe(3) + Riboflavin + 2 H+ + 2 Fe2+ in the cytosol. ferroxamine reductase, encoded by ECD_04244.
- Hydrogen sulfide + 2 O2 => 2 H+ + Sulfate in the cytosol. Hydrogen sulfide oxidation, no gene assigned.
- Hg2+ [cytosol] + ATP [cytosol] + H2O [cytosol] => Hg2+ [periplasm] + H+ [cytosol] + ADP [cytosol] + Phosphate [cytosol]. Mercury (Hg+2) ABC transporter (periplasm), encoded by ECD_03318.
- H+ [periplasm] + Hg2+ [cytosol] => H+ [cytosol] + Hg2+ [periplasm]. mercury (Hg+2) transport out via proton antiport (periplasm), encoded by ECD_03800.
- magnesium [periplasm] + 2 H+ [cytosol] <=> 2 H+ [periplasm] + magnesium [cytosol]. magnesium (Mg+2) transport in/out via proton antiport (periplasm), no gene assigned.
- magnesium [periplasm] => magnesium [cytosol]. magnesium (+2) transport in via diffusion, encoded by ECD_03692.
- H2O [cytosol] + ATP [cytosol] + magnesium [periplasm] => H+ [cytosol] + magnesium [cytosol] + ADP [cytosol] + Phosphate [cytosol]. Magnesium (Mg+2) ABC transporter (ubtake, periplasm) (EC 3.6.3.2), encoded by ECD_04110.
- H2O [cytosol] + Molybdate [periplasm] + ATP [cytosol] => H+ [cytosol] + ADP [cytosol] + Molybdate [cytosol] + Phosphate [cytosol]. molybdate transport via ABC system (periplasm) (EC 3.6.3.29), encoded by (ECD_02322 and ECD_02324 and ECD_02323 and ECD_03802) or (ECD_02322 and ECD_02325 and ECD_02324 and ECD_02323).
- Nitrous oxide [periplasm] <=> Nitrous oxide [cytosol]. nitrious oxide transport (diffusion), spontaneous (no gene).
- 3 H+ [periplasm] + 2 Sodium [cytosol] => 2 Sodium [periplasm] + 3 H+ [cytosol]. sodium proton antiporter (H:NA is 1.5) (periplasm), encoded by ECD_01161.
- 2 H+ [periplasm] + Sodium [cytosol] => Sodium [periplasm] + 2 H+ [cytosol]. sodium proton antiporter (H:NA is 2) (periplasm), encoded by ECD_00018.
- Sodium [cytosol] + H+ [periplasm] => Sodium [periplasm] + H+ [cytosol]. sodium transport out via proton antiport (cytoplasm to periplasm), encoded by ECD_00809 or ECD_01194.
- Ammonium [periplasm] <=> Ammonium [cytosol]. ammonia reversible transport (periplasm), encoded by ECD_00403 (can also be spontaneous).
- Nitric oxide [periplasm] <=> Nitric oxide [cytosol]. NO transport (diffusion), spontaneous (no gene).
- O2 [periplasm] <=> O2 [cytosol]. o2 transport via diffusion (periplasm), spontaneous (no gene).
- H+ [periplasm] + Phosphate [periplasm] <=> H+ [cytosol] + Phosphate [cytosol]. phosphate reversible transport via symport (periplasm), encoded by ECD_02863 or ECD_03342.
- H2O [cytosol] + ATP [cytosol] + Phosphate [periplasm] => H+ [cytosol] + ADP [cytosol] + 2 Phosphate [cytosol]. phosphate transport via ABC system (uptake, periplasm) (EC 3.6.3.27), encoded by ECD_03610 and ECD_03609 and ECD_03611 and ECD_03612.
- 2 H+ [periplasm] + Selenate [periplasm] => Selenate [cytosol] + 2 H+ [cytosol]. selenate transport via proton symport (periplasm), encoded by ECD_02322 and ECD_02325 and ECD_02324 and ECD_02323.
- Selenate + Menaquinol 8 => H2O + selenite + Menaquinone 8 in the cytosol. selenate reductase, encoded by ECD_01556 and ECD_01557 and ECD_01558 and ECD_01559.
- 4 Reduced glutathione + 2 H+ + selenite => Oxidized glutathione + Selenodiglutathione + 3 H2O in the cytosol. selenate glutathione reductase, no gene assigned.
- H+ + NADPH + Selenodiglutathione => NADP+ + Reduced glutathione + Glutathiolselenolate in the cytosol. selenate glutathione reductase II, no gene assigned.
- NADPH + Glutathiolselenolate => NADP+ + Reduced glutathione + Selenide in the cytosol. selenate glutathione reductase III, no gene assigned.
- arsenate + 2 Reduced glutathione => arsenite + Oxidized glutathione + H2O in the cytosol. arsenate reductase (EC 1.20.4.1), encoded by ECD_03352 and ECD_01060.
- selenite [periplasm] + H+ [periplasm] => H+ [cytosol] + selenite [cytosol]. selenite transport via proton symport (periplasm), encoded by ECD_02322 and ECD_02325 and ECD_02324 and ECD_02323.
- sulfur dioxide [periplasm] <=> sulfur dioxide [cytosol]. SO2 transport via diffusion (periplasm), spontaneous (no gene).
- H+ [periplasm] + Sulfate [periplasm] => H+ [cytosol] + Sulfate [cytosol]. sulfate transport in via proton symport (periplasm to cytoplasm), encoded by ECD_01181.
- ATP [cytosol] + Sulfate [periplasm] + H2O [cytosol] => Phosphate [cytosol] + H+ [cytosol] + ADP [cytosol] + Sulfate [cytosol]. sulfate transport via ABC system (periplasm) (EC 3.6.3.25), encoded by (ECD_02322 and ECD_02325 and ECD_02324 and ECD_02323) or (ECD_02322 and ECD_02324 and ECD_02323 and ECD_03802).
- H2O [cytosol] + ATP [cytosol] + Thiosulfate [periplasm] => H+ [cytosol] + ADP [cytosol] + Thiosulfate [cytosol] + Phosphate [cytosol]. thiosulfate transport via ABC system (periplasm) (EC 3.6.3.25), encoded by (ECD_02322 and ECD_02325 and ECD_02324 and ECD_02323) or (ECD_02322 and ECD_02324 and ECD_02323 and ECD_03802).
- H+ [periplasm] + Enterochelin [periplasm] => Enterochelin [extracellular space] + H+ [cytosol]. Enterobactin secretion, encoded by ECD_02907.
- H2O [cytosol] + Salmochelin-S4-Fe-III [periplasm] + ATP [cytosol] => H+ [cytosol] + ADP [cytosol] + Phosphate [cytosol] + Salmochelin-S4-Fe-III [cytosol]. Salmochelin S4 Fe III transport via ABC system periplasm, encoded by ECD_00559 and ECD_00555 and ECD_00557 and ECD_00556.
- Salmochelin-S4 + Fe3+ => Salmochelin-S4-Fe-III in the extracellular space. Salmochelin S4 Fe III binding spontaneous, spontaneous (no gene).
- Salmochelin-S2 + Fe3+ => Salmochelin-S2-Fe-III in the extracellular space. Salmochelin s2 Fe III sequestration, spontaneous (no gene).
- H2O [cytosol] + ATP [cytosol] + Salmochelin-S2-Fe-III [periplasm] => H+ [cytosol] + ADP [cytosol] + Salmochelin-S2-Fe-III [cytosol] + Phosphate [cytosol]. Salmochelin s2 Fe III transport via ABC system periplasm, encoded by ECD_00559 and ECD_00555 and ECD_00557 and ECD_00556.
- Cadmium [cytosol] + H2O [cytosol] + ATP [cytosol] => H+ [cytosol] + ADP [cytosol] + Cadmium [periplasm] + Phosphate [cytosol]. Cadmium (Cd+2) ABC transporter (periplasm) (EC 3.6.3.3, 3.6.3.46), encoded by ECD_03318.
- Cadmium [periplasm] => Cadmium [cytosol]. cadmium (+2) transport in via permease (no H+), encoded by ECD_02912.
- Cadmium [cytosol] + H+ [periplasm] => H+ [cytosol] + Cadmium [periplasm]. cadmium (Cd+2) transport out via proton antiport (periplasm), encoded by ECD_03800 or ECD_00705.
- H2O [cytosol] + ATP [cytosol] + Co2+ [cytosol] => H+ [cytosol] + ADP [cytosol] + Phosphate [cytosol] + Co2+ [periplasm]. Cobalt (Co+2) ABC transporter (periplasm), encoded by ECD_03318.
- Co2+ [periplasm] => Co2+ [cytosol]. cobalt transport in via permease (no H+), encoded by ECD_02912 or ECD_03692.
- H+ [periplasm] + Co2+ [cytosol] => H+ [cytosol] + Co2+ [periplasm]. cobalt (Co+2) transport out via proton antiport (periplasm), encoded by ECD_00705 or ECD_03800.
- potassium [periplasm] + H2O [cytosol] + ATP [cytosol] => H+ [cytosol] + ADP [cytosol] + Phosphate [cytosol] + potassium [cytosol]. Potassium ABC transporter (periplasm) (EC 3.6.3.10, 3.6.3.12), encoded by ECD_00655 and ECD_00654 and ECD_00653.
- H+ [periplasm] + potassium [cytosol] => H+ [cytosol] + potassium [periplasm]. potassium transport out via proton antiport (periplasm), encoded by ECD_01194 or ECD_00809 or ECD_03201 or ECD_00051.
- H+ [periplasm] + potassium [periplasm] => H+ [cytosol] + potassium [cytosol]. potassium transport in via proton symport (periplasm), encoded by (ECD_01268 and ECD_03140 and ECD_03740) or ECD_01224 or (ECD_01268 and ECD_03140 and ECD_01339) or ECD_03631.
- H+ [periplasm] + Mn2+ [cytosol] => H+ [cytosol] + Mn2+ [periplasm]. manganese (Mn+2) transport out via proton antiport (periplasm), encoded by ECD_03800 or ECD_00705.
- Mn2+ [periplasm] => Mn2+ [cytosol]. manganese transport in via permease (no H+), encoded by ECD_02912.
- H2O [cytosol] + ATP [cytosol] + nickel [cytosol] => H+ [cytosol] + ADP [cytosol] + Phosphate [cytosol] + nickel [periplasm]. Nickle (Ni+2) ABC transporter (periplasm) (EC 3.6.3.24), encoded by ECD_03318.
- nickel [periplasm] => nickel [cytosol]. nickel (+2) transport in via permease (no H+), encoded by ECD_03692.
- H+ [periplasm] + nickel [cytosol] => nickel [periplasm] + H+ [cytosol]. nickle (Ni+2) transport out via proton antiport (periplasm), encoded by ECD_03800 or ECD_00705.
- H2O [cytosol] + ATP [cytosol] + nickel [periplasm] => H+ [cytosol] + ADP [cytosol] + nickel [cytosol] + Phosphate [cytosol]. nickel transport via ABC system (uptake, periplasm) (EC 3.6.3.24), encoded by (ECD_03325 and ECD_03326 and ECD_03327 and ECD_03328 and ECD_03329) or ECD_04110.
- Nitrite [periplasm] + H+ [periplasm] <=> H+ [cytosol] + Nitrite [cytosol]. nitrite transport in via proton symport, reversible (periplasm), encoded by ECD_03218 or ECD_01201.
- Nitrate [periplasm] + Nitrite [cytosol] => Nitrite [periplasm] + Nitrate [cytosol]. nitrate transport in via nitrite antiport (periplasm), encoded by ECD_01201 or ECD_01427.
- H2O [cytosol] + ATP [cytosol] + Zinc [cytosol] => H+ [cytosol] + ADP [cytosol] + Zinc [periplasm] + Phosphate [cytosol]. Zinc (Zn+2) ABC transporter, efflux (periplasm) (EC 3.6.3.5), encoded by ECD_03318.
- Zinc [periplasm] => Zinc [cytosol]. zinc transport in via permease (no H+), encoded by ECD_02912.
- Zinc [cytosol] + H+ [periplasm] => H+ [cytosol] + Zinc [periplasm]. zinc (Zn+2) transport out via proton antiport (periplasm), encoded by ECD_03800 or ECD_00705.
- ATP [cytosol] + Zinc [periplasm] + H2O [cytosol] => ADP [cytosol] + Zinc [cytosol] + H+ [cytosol] + Phosphate [cytosol]. zinc (Zn+2) transport via ABC system (periplasm) (EC 3.6.3.5), encoded by ECD_01828 and ECD_01830 and ECD_01829.

Subsystem: Inorganic Ion Transport and Metabolism